KBase model GCF_000400935.1: Arginine and proline metabolism
Organism: Spiroplasma chrysopicola DF-1
7 reactions and 2 genes.
The model file names no subsystems; reactions are grouped by the subsystem or pathway that their identifiers have in BiGG, VMH, KEGG or MetaCyc, so a group may be only a fragment of its pathway.

- L-Glutamate5-semialdehyde => H2O + H+ + 1-Pyrroline-5-carboxylate in the cytosol. L-glutamate 5-semialdehyde dehydratase (spontaneous), no gene assigned.
- H2O + L-Arginine => NH3 + Citrulline in the cytosol. L-Arginine iminohydrolase (EC 3.5.3.6), encoded by SCHRY_RS00860.
- Ornithine + Carbamoylphosphate => Phosphate + H+ + Citrulline in the cytosol. Carbamoyl-phosphate:L-ornithine carbamoyltransferase (EC 2.1.3.3), encoded by SCHRY_RS00865.
- NADPH + H+ + 4-Hydroxy-L-glutamate => 2 H2O + NADP + 3-Hydroxy-L-1-pyrroline-5-carboxylate in the cytosol. L-1-Pyrroline-3-hydroxy-5-carboxylate:NADP+ oxidoreductase (EC 1.5.1.12), no gene assigned.
- NADPH + 2 H+ + 3-Hydroxy-L-1-pyrroline-5-carboxylate => NADP + trans-4-Hydroxy-L-proline in the cytosol. trans-4-Hydroxy-L-proline:NADP+ 5-oxidoreductase (EC 1.5.1.2), no gene assigned.
- CO2 + Succinate + trans-4-Hydroxy-L-proline => O2 + 2-Oxoglutarate + L-Proline in the cytosol. L-Proline,2-oxoglutarate:oxygen oxidoreductase (4-hydroxylating) (EC 1.14.11.2, 1.14.11.57), no gene assigned.
- Ornithine + H+ => CO2 + Putrescine in the cytosol. L-ornithine carboxy-lyase (putrescine-forming) (EC 4.1.1.17), no gene assigned.